One subsystem of Path2Models BMID000000141796, a genome-scale metabolic model of Desulfococcus oleovorans (strain DSM 6200 / Hxd3): 27 reactions and 54 genes.
The model assigns no subsystems; reactions are grouped by the KEGG pathway of their KEGG reaction, so a group may be only a fragment of its pathway. Arrows are two-way because the pipeline did not curate directions.

1. selenophosphate:L-seryl-tRNASec selenium transferase, EC 2.9.1.1
   H(+) + phosphate + L-selenocysteinyl-tRNA(Sec) ⇌ selenophosphate + L-seryl-tRNA(Sec)  (intracellular)
   Genes: Dole_3060 or MetaCyc_GHF3_3106_MONOMER

2. L-serine:tRNASec ligase (AMP-forming), EC 6.1.1.11
   H(+) + ATP + L-serine + tRNA(Sec) ⇌ diphosphate(3-) + AMP + L-seryl-tRNA(Sec)  (intracellular)
   Genes: Dole_2745 or MetaCyc_GHF3_2787_MONOMER

3. L-glutamate:tRNA(Glu) ligase (AMP-forming), EC 6.1.1.17, 6.1.1.24
   ATP + L-glutamate + tRNA(Glu) ⇌ diphosphate(3-) + AMP + L-glutamyl-tRNA(Glu)  (intracellular)
   Genes: Dole_2533 or MetaCyc_GHF3_2569_MONOMER

4. Glu-tRNA(Gln):L-glutamine amido-ligase(ADP-forming), EC 6.3.5.7
   H2O + ATP + L-glutamine zwitterion + L-glutamyl-tRNA(Glu) ⇌ 2 H(+) + ADP + L-glutamate + Gln-tRNA(Gln) + phosphate  (intracellular)
   Genes: Dole_0013 or Dole_0151 or Dole_0152 or MetaCyc_GHF3_13_MONOMER or MetaCyc_GHF3_153_MONOMER

5. L-Glutamine:tRNA(Gln) ligase (AMP-forming), EC 6.1.1.18
   H(+) + diphosphate(3-) + AMP + Gln-tRNA(Gln) ⇌ ATP + L-glutamine zwitterion + tRNA(Gln)  (intracellular)
   Genes: Dole_1595 or MetaCyc_GHF3_1618_MONOMER

6. Asp-tRNA(Asn):L-glutamine amido-ligase (ADP-forming), EC 6.3.5.6
   H2O + ATP + L-glutamine zwitterion + L-aspartyl-tRNA(Asn) ⇌ 2 H(+) + ADP + L-glutamate + Asn-tRNA(Asn) + phosphate  (intracellular)
   Genes: Dole_0013 or Dole_0151 or Dole_0152 or MetaCyc_GHF3_13_MONOMER or MetaCyc_GHF3_153_MONOMER

7. L-Asparagine:tRNA(Asn) ligase (AMP-forming), EC 6.1.1.22
   H(+) + diphosphate(3-) + AMP + Asn-tRNA(Asn) ⇌ L-asparagine zwitterion + ATP + tRNA(Asn)  (intracellular)
   Genes: Dole_0096 or MetaCyc_GHF3_97_MONOMER

8. L-Aspartate:tRNAAsp ligase (AMP-forming), EC 6.1.1.-, 6.1.1.23
   ATP + L-aspartate(1-) + tRNA(Asn) ⇌ diphosphate(3-) + AMP + L-aspartyl-tRNA(Asn)  (intracellular)
   Genes: MetaCyc_GHF3_97_MONOMER

9. L-Aspartate:tRNA(Asp) ligase (AMP-forming), EC 6.1.1.12, 6.1.1.23
   ATP + L-aspartate(1-) + tRNA(Asp) ⇌ diphosphate(3-) + AMP + L-aspartyl-tRNA(Asn)  (intracellular)
   Genes: Dole_0670 or MetaCyc_GHF3_686_MONOMER

10. L-Isoleucine:tRNA(Ile) ligase (AMP-forming), EC 6.1.1.5
   H(+) + diphosphate(3-) + AMP + L-isoleucyl-tRNA(Ile) ⇌ L-isoleucine zwitterion + ATP + tRNA(Ile)  (intracellular)
   Genes: Dole_1191 or MetaCyc_GHF3_1211_MONOMER

11. L-Histidine:tRNA(His) ligase (AMP-forming), EC 6.1.1.21
   H(+) + diphosphate(3-) + AMP + L-histidyl-tRNA(His) ⇌ L-histidine zwitterion + ATP + tRNA(His)  (intracellular)
   Genes: Dole_0669 or MetaCyc_GHF3_685_MONOMER

12. L-Phenylalanine:tRNA(Ala) ligase (AMP-forming), EC 6.1.1.20
   H(+) + diphosphate(3-) + AMP + L-phenylalanyl-tRNA(Phe) ⇌ ATP + tRNA(Phe) + L-phenylalanine  (intracellular)
   Genes: Dole_3039 or Dole_3040 or MetaCyc_GHF3_3086_MONOMER or MetaCyc_GHF3_3085_MONOMER

13. L-Arginine:tRNA(Arg) ligase (AMP-forming), EC 6.1.1.19
   2 H(+) + diphosphate(3-) + AMP + Arg-tRNA(Arg) ⇌ ATP + L-argininium(1+) + tRNA(Arg)  (intracellular)
   Genes: Dole_3215 or MetaCyc_GHF3_3263_MONOMER

14. L-Cysteine:tRNA(Cys) ligase (AMP-forming), EC 6.1.1.16
   H(+) + ATP + L-cysteine zwitterion + tRNA(Cys) ⇌ diphosphate(3-) + AMP + L-cysteinyl-tRNA(Cys)  (intracellular)
   Genes: Dole_1166 or Dole_1667 or MetaCyc_GHF3_1690_MONOMER

15. glycine:tRNA(Gly) ligase (AMP-forming), EC 6.1.1.14
   H(+) + diphosphate(3-) + AMP + glycyl-tRNA(Gly) ⇌ glycine + ATP + tRNA(Gly)  (intracellular)
   Genes: Dole_1711 or Dole_1712 or MetaCyc_GHF3_1735_MONOMER or MetaCyc_GHF3_1736_MONOMER

16. L-Serine:tRNA(Ser) ligase (AMP-forming), EC 6.1.1.11
   H(+) + diphosphate(3-) + AMP + L-seryl-tRNA(Ser) ⇌ ATP + L-serine + tRNA(Ser)  (intracellular)
   Genes: Dole_2745 or MetaCyc_GHF3_2787_MONOMER

17. L-Methionine:tRNAMet ligase (AMP-forming), EC 6.1.1.10
   H(+) + diphosphate(3-) + AMP + Met-tRNA(Met) ⇌ ATP + L-methionine zwitterion + tRNA(Met)  (intracellular)
   Genes: Dole_3204 or MetaCyc_GHF3_3252_MONOMER

18. L-Valine:tRNAVal ligase (AMP-forming), EC 6.1.1.9
   H(+) + diphosphate(3-) + AMP + L-valyl-tRNA(Val) ⇌ L-valine zwitterion + ATP + tRNA(Val)  (intracellular)
   Genes: Dole_1729 or MetaCyc_GHF3_1753_MONOMER

19. L-Alanine:tRNA(Ala) ligase (AMP-forming), EC 6.1.1.7
   H(+) + diphosphate(3-) + AMP + Ala-tRNA(Ala) ⇌ ATP + L-alanine zwitterion + tRNA(Ala)  (intracellular)
   Genes: Dole_1268 or MetaCyc_GHF3_1289_MONOMER

20. L-Lysine:tRNALys ligase (AMP-forming), EC 6.1.1.6
   H(+) + ATP + L-lysinium(1+) + MNXM95609 ⇌ diphosphate(3-) + AMP + L-lysyl-tRNA(Lys)  (intracellular)
   Genes: Dole_2847 or Dole_3164 or MetaCyc_GHF3_2891_MONOMER

21. L-Leucine:tRNA(Leu) ligase (AMP-forming), EC 6.1.1.4
   H(+) + diphosphate(3-) + AMP + Leu-tRNA(Leu) ⇌ L-leucine zwitterion + ATP + tRNA(Leu)  (intracellular)
   Genes: Dole_2438 or MetaCyc_GHF3_2473_MONOMER

22. L-Threonine:tRNA(Thr) ligase (AMP-forming), EC 6.1.1.3
   H(+) + diphosphate(3-) + AMP + L-threonyl-tRNA(Thr) ⇌ L-threonine zwitterion + ATP + tRNA(Thr)  (intracellular)
   Genes: Dole_3194 or MetaCyc_GHF3_3242_MONOMER

23. L-Tryptophan -tRNA(Trp) ligase (AMP-forming), EC 6.1.1.2
   H(+) + diphosphate(3-) + AMP + L-tryptophyl-tRNA(Trp) ⇌ ATP + tRNA(Trp) + L-tryptophan zwitterion  (intracellular)
   Genes: Dole_2757 or MetaCyc_GHF3_2799_MONOMER

24. L-Tyrosine:tRNA(Tyr) ligase (AMP-forming), EC 6.1.1.1
   H(+) + diphosphate(3-) + AMP + L-tyrosyl-tRNA(Tyr) ⇌ ATP + L-tyrosine zwitterion + tRNA(Tyr)  (intracellular)
   Genes: Dole_0609 or MetaCyc_GHF3_619_MONOMER

25. L-proline:tRNA(Pro) ligase (AMP-forming), EC 6.1.1.15
   H(+) + diphosphate(3-) + AMP + L-prolyl-tRNA(Pro) ⇌ L-proline + ATP + tRNA(Pro)  (intracellular)
   Genes: Dole_2058 or MetaCyc_GHF3_2087_MONOMER

26. L-Glutamate:tRNA(Gln) ligase (AMP-forming), EC 6.1.1.24
   H(+) + ATP + tRNA(Gln) + L-glutamate ⇌ diphosphate(3-) + AMP + L-glutamyl-tRNA(Glu)  (intracellular)
   Genes: MetaCyc_GHF3_2569_MONOMER

27. 10-Formyltetrahydrofolate:L-methionyl-tRNA N-formyltransferase, EC 2.1.2.9
   (6S)-5,6,7,8-tetrahydrofolate + N-formylmethionyl-tRNA(fMet) ⇌ 10-formyltetrahydrofolate(2-) + Met-tRNA(Met)  (intracellular)
   Genes: Dole_2232

Subsystem: Aminoacyl-tRNA biosynthesis